One subsystem of AGORA2 Helicobacter pylori G27, a genome-scale metabolic model of Helicobacter pylori G27, version 2.01: 123 reactions and 99 genes.
Reactions are grouped by the subsystem they have in other AGORA2 strains.

1. Demand for ATP, Cytosolic
   ATP + H2O → ADP + H+ + phosphate  (cytoplasm)
   MetaNetX MNXR892

2. DNA replication
   → DNA replication  (cytoplasm)
   Genes: unknown genes and (HPG27_RS06240 or WP_000482407.1) and (WP_000380615.1 or HPG27_RS07585) and (WP_000681403.1 or WP_041201379.1 or HPG27_RS00605 or HPG27_RS05010) and HPG27_RS02990 and HPG27_RS07240 and unknown gene and (HPG27_RS02415 or WP_001182025.1) and unknown gene and (HPG27_RS00080 or WP_000601603.1) and unknown gene and HPG27_RS05275 and unknown genes and HPG27_RS02410 and unknown genes and (WP_001153766.1 or HPG27_RS03395) and unknown gene

3. Protein biosynthesis
   → Protein biosynthesis  (cytoplasm)
   Genes: HPG27_RS05960 and HPG27_RS06545 and HPG27_RS01485 and HPG27_RS01010 and HPG27_RS02365 and HPG27_RS00645 and HPG27_RS07340 and HPG27_RS05955 and HPG27_RS06640 and HPG27_RS04715 and HPG27_RS06510 and HPG27_RS06245 and HPG27_RS06550 and HPG27_RS03210 and unknown genes and HPG27_RS02675 and HPG27_RS05725 and HPG27_RS06605 and HPG27_RS00405 and HPG27_RS06010 and HPG27_RS05985 and HPG27_RS05705 and HPG27_RS00435 and HPG27_RS06515 and (WP_000561637.1 or HPG27_RS03525) and HPG27_RS04325 and HPG27_RS07170 and HPG27_RS04775 and HPG27_RS07755 and HPG27_RS03775 and HPG27_RS06630 and HPG27_RS06580 and HPG27_RS04075 and HPG27_RS06595 and HPG27_RS05930 and HPG27_RS06575 and HPG27_RS00630 and HPG27_RS02725 and HPG27_RS02050 and HPG27_RS07040 and HPG27_RS06620 and HPG27_RS06520 and HPG27_RS06610 and HPG27_RS00440 and HPG27_RS06590 and HPG27_RS02275 and HPG27_RS05980 and HPG27_RS04790 and HPG27_RS06565 and HPG27_RS05735 and HPG27_RS06500 and HPG27_RS05195 and HPG27_RS07790 and HPG27_RS04970 and HPG27_RS06280 and HPG27_RS00640 and HPG27_RS06635 and HPG27_RS03000 and HPG27_RS06600 and HPG27_RS05975 and HPG27_RS01605 and HPG27_RS06615 and HPG27_RS06625 and unknown gene and HPG27_RS00915 and HPG27_RS06585 and HPG27_RS06525 and HPG27_RS06560 and HPG27_RS06555 and HPG27_RS01490 and (WP_001223457.1 or HPG27_RS05670) and HPG27_RS06235 and HPG27_RS06570 and HPG27_RS02470 and HPG27_RS05200

4. RNA transcription
   → RNA transcription  (cytoplasm)
   Genes: unknown genes and HPG27_RS07515 and unknown gene and HPG27_RS05710 and unknown genes and (HPG27_RS00460 or WP_000725875.1) and HPG27_RS03115 and unknown genes and HPG27_RS03230

Boundary reactions, cytoplasm, leaves the system: 4-Hydroxy-benzyl alcohol; 5-deoxyribose; 5-Methylthio-D-ribose; S-Adenosyl-4-methylthio-2-oxobutanoate; Sodium; Biotin; 5-Deoxyadenosine; L-homocysteine; KDO(2)-lipid IV(A) with laurate.

Boundary reactions, cytoplasm, both ways: 4,5-dihydroxy-2,3-pentanedione; Produced biomass; Sulfur.

Boundary reactions, extracellular, both ways: 2-Demethylmenaquinone 8; chenodeoxycholate; Acetoacetate; Adenine; Adenosylcobalamin; 2-Oxoglutarate; L-alanine; L-alanyl-L-aspartate; L-alanyl-L-glutamine; L-alanyl-L-glutamate; L-alanylglycine; L-alanyl-L-histidine; L-alanyl-L-leucine; L-alanyl-L-threonine; L-arginine; L-asparagine; L-aspartate; Biotin; Butyrate; benzoate; Benzamide; calcium(2+); L-cysteinylglycine; Cholate; Chloride; Carbon dioxide; Co2+; Cu2+; L-cysteine; deoxycholic acid; laurate; glycochenodeoxycholate; Fe2+; Fe3+; Folate; Fumarate; D-Galactose; glycocholate; D-glucose; D-gluconate; L-glutamine; L-glutamate; Glycine; Glycyl-L-asparagine; Glycyl-L-aspartate; glycine betaine; Gly-Cys; Glycyl-L-glutamine; Glycyl-L-glutamate; Glycylleucine; Glycyl-L-methionine; Glycylphenylalanine; Glycylproline; Glycyl-L-tyrosine; Guanosine; proton; Water; Hydrogen sulfide; L-histidine; Hypoxanthine; L-isoleucine; potassium; L-lactate; L-leucine; L-malate; D-Methionine; L-methionine; L-methionyl-L-alanine; L-methionine-R-sulfoxide; L-Methionine Sulfoxide; magnesium; Mn2+; Menaquinone 8; Sodium; Nicotinate; Nicotinamide; Ammonium; nickel; Nitrite; O2; L-phenylalanine; Protoheme; hydrogenphosphate; Pimelate; (R)-Pantothenate; Diphosphate; L-proline; Putrescine; Pyridoxine; Pyruvate; Ubiquinone-8; Riboflavin; L-serine; sulfate; Spermidine; Succinate; Taurine; taurocholate; taurochenodeoxycholate; Taurodeoxycholic acid; Thiamin; Thymidine; L-tryptophan; tetradecanoate (n-C14:0); Urea; L-valine; Zinc.

Genes: HPG27_RS06240, WP_000482407.1, WP_000380615.1, HPG27_RS07585, WP_000681403.1, WP_041201379.1, HPG27_RS00605, HPG27_RS05010, HPG27_RS02990, HPG27_RS07240, HPG27_RS02415, WP_001182025.1, HPG27_RS00080, WP_000601603.1, HPG27_RS05275, HPG27_RS02410, WP_001153766.1, HPG27_RS03395, HPG27_RS05960, HPG27_RS06545, HPG27_RS01485, HPG27_RS01010, HPG27_RS02365, HPG27_RS00645, HPG27_RS07340, HPG27_RS05955, HPG27_RS06640, HPG27_RS04715, HPG27_RS06510, HPG27_RS06245, HPG27_RS06550, HPG27_RS03210, HPG27_RS02675, HPG27_RS05725, HPG27_RS06605, HPG27_RS00405, HPG27_RS06010, HPG27_RS05985, HPG27_RS05705, HPG27_RS00435, HPG27_RS06515, WP_000561637.1, HPG27_RS03525, HPG27_RS04325, HPG27_RS07170, HPG27_RS04775, HPG27_RS07755, HPG27_RS03775, HPG27_RS06630, HPG27_RS06580, HPG27_RS04075, HPG27_RS06595, HPG27_RS05930, HPG27_RS06575, HPG27_RS00630, HPG27_RS02725, HPG27_RS02050, HPG27_RS07040, HPG27_RS06620, HPG27_RS06520, HPG27_RS06610, HPG27_RS00440, HPG27_RS06590, HPG27_RS02275, HPG27_RS05980, HPG27_RS04790, HPG27_RS06565, HPG27_RS05735, HPG27_RS06500, HPG27_RS05195, HPG27_RS07790, HPG27_RS04970, HPG27_RS06280, HPG27_RS00640, HPG27_RS06635, HPG27_RS03000, HPG27_RS06600, HPG27_RS05975, HPG27_RS01605, HPG27_RS06615, HPG27_RS06625, HPG27_RS00915, HPG27_RS06585, HPG27_RS06525, HPG27_RS06560, HPG27_RS06555, HPG27_RS01490, WP_001223457.1, HPG27_RS05670, HPG27_RS06235, HPG27_RS06570, HPG27_RS02470, HPG27_RS05200, HPG27_RS07515, HPG27_RS05710, HPG27_RS00460, WP_000725875.1, HPG27_RS03115, HPG27_RS03230

Subsystem: Exchange/demand reaction